Transport, extracellular in Homo sapiens (part 3 of 12)
Subsystem of model_modified (SysBioChalmers/EnzymeConstrained_humanModels), a genome-scale metabolic model of Homo sapiens. It holds 2236 reactions and 355 genes.

352. HMR_5448
   HCO3- [cytosol] + 2 Na+ [cytosol] → HCO3- [extracellular] + 2 Na+ [extracellular]
   Genes: SLC4A4 or SLC4A5

353. Resistance-Nodulation-Cell Division (Rnd) Tcdb:2.A.60.1.14 (r2486)
   HCO3- [extracellular] + noradrenaline [cytosol] + S-glutathionyl-2-4-dinitrobenzene [extracellular] → HCO3- [cytosol] + noradrenaline [extracellular] + S-glutathionyl-2-4-dinitrobenzene [cytosol]
   Genes: SLCO1A2
   Evidence: PMID 14579113

354. HMR_6096
   HCO3- [cytosol] + thyroxine [extracellular] → HCO3- [extracellular] + thyroxine [cytosol]
   Genes: SLCO1A2 or SLCO4A1 or SLCO1B1 or SLCO1C1

355. Resistance-Nodulation-Cell Division (Rnd) Tcdb:2.A.60.1.14 (r2487)
   HCO3- [extracellular] + noradrenaline [cytosol] + S-glutathionyl-ethacrynic acid [extracellular] → HCO3- [cytosol] + noradrenaline [extracellular] + S-glutathionyl-ethacrynic acid [cytosol]
   Genes: SLCO1A2
   Evidence: PMID 14579113

356. HMR_6098
   HCO3- [cytosol] + triiodothyronine [extracellular] → HCO3- [extracellular] + triiodothyronine [cytosol]
   Genes: SLCO1A2 or SLCO4A1 or SLCO1B3 or SLCO1B1 or SLCO1C1

357. Resistance-Nodulation-Cell Division (Rnd) Tcdb:2.A.60.1.14 (r2488)
   glutathionyl-leukotriene C4 [extracellular] + HCO3- [extracellular] + serotonin [cytosol] → glutathionyl-leukotriene C4 [cytosol] + HCO3- [cytosol] + serotonin [extracellular]
   Genes: SLCO1A2
   Evidence: PMID 14579113

358. Resistance-Nodulation-Cell Division (Rnd) Tcdb:2.A.60.1.5 (r2236)
   glutathionyl-leukotriene C4 [cytosol] + HCO3- [cytosol] + 10-HETE [extracellular] → 10-HETE [cytosol] + glutathionyl-leukotriene C4 [extracellular] + HCO3- [extracellular]
   Genes: SLCO1B1
   Evidence: PMID 11076396, 14579113

359. Resistance-Nodulation-Cell Division (Rnd) Tcdb:2.A.60.1.14 (r2489)
   HCO3- [extracellular] + serotonin [cytosol] + S-glutathionyl-2-4-dinitrobenzene [extracellular] → HCO3- [cytosol] + serotonin [extracellular] + S-glutathionyl-2-4-dinitrobenzene [cytosol]
   Genes: SLCO1A2
   Evidence: PMID 14579113

360. HMR_6101
   HCO3- [cytosol] + prostaglandin E2 [extracellular] → HCO3- [extracellular] + prostaglandin E2 [cytosol]
   Genes: SLCO1A2 or SLCO4A1 or SLCO2A1 or SLCO3A1

361. Resistance-Nodulation-Cell Division (Rnd) Tcdb:2.A.60.1.14 (r2490)
   HCO3- [extracellular] + serotonin [cytosol] + S-glutathionyl-ethacrynic acid [extracellular] → HCO3- [cytosol] + serotonin [extracellular] + S-glutathionyl-ethacrynic acid [cytosol]
   Genes: SLCO1A2
   Evidence: PMID 14579113

362. HMR_6532
   2 chloride [extracellular] + HCO3- [cytosol] → 2 chloride [cytosol] + HCO3- [extracellular]
   Genes: SLC4A8 or SLC4A10 or SLC26A6

363. Resistance-Nodulation-Cell Division (Rnd) Tcdb:2.A.60.1.14 (r2492)
   acetylcholine [cytosol] + HCO3- [extracellular] + S-glutathionyl-2-4-dinitrobenzene [extracellular] → acetylcholine [extracellular] + HCO3- [cytosol] + S-glutathionyl-2-4-dinitrobenzene [cytosol]
   Genes: SLCO1A2
   Evidence: PMID 14579113

364. HMR_6534
   chloride [extracellular] + 2 HCO3- [cytosol] → chloride [cytosol] + 2 HCO3- [extracellular]
   Genes: SLC26A8 or SLC26A7 or SLC26A2 or SLC26A9

365. Resistance-Nodulation-Cell Division (Rnd) Tcdb:2.A.60.1.14 (r2493)
   acetylcholine [cytosol] + HCO3- [extracellular] + S-glutathionyl-ethacrynic acid [extracellular] → acetylcholine [extracellular] + HCO3- [cytosol] + S-glutathionyl-ethacrynic acid [cytosol]
   Genes: SLCO1A2
   Evidence: PMID 14579113

366. HMR_7651
   estradiol-17beta 3-glucuronide [extracellular] + HCO3- [cytosol] → estradiol-17beta 3-glucuronide [cytosol] + HCO3- [extracellular]
   Genes: SLCO1A2 or SLCO4A1 or SLCO1B3 or SLCO1B1 or SLCO1C1

367. HMR_7650
   ATP [cytosol] + estradiol-17beta 3-glucuronide [cytosol] + H2O [cytosol] → ADP [cytosol] + estradiol-17beta 3-glucuronide [extracellular] + Pi [cytosol]
   Genes: ABCC4

368. 17Beta-Estradiol 3-Glucosiduronic Acid Transport by ABCa8 (ESTRAABCtc)
   ATP [cytosol] + estradiol-17beta 3-glucuronide [extracellular] + H2O [cytosol] → ADP [cytosol] + estradiol-17beta 3-glucuronide [cytosol] + H+ [cytosol] + Pi [cytosol]
   Genes: ABCA8

369. 17-Beta-D-Glucuronide Transport (ATP-Dependent) (ESTRADIOLGLCt2)
   ATP [cytosol] + estradiol-17beta 3-glucuronide [cytosol] + H2O [cytosol] → ADP [cytosol] + estradiol-17beta 3-glucuronide [extracellular] + H+ [cytosol] + Pi [cytosol]
   Genes: ABCC4
   Evidence: PMID 11447229, 12637526, 12835412

370. Resistance-Nodulation-Cell Division (Rnd) Tcdb:2.A.60.1.14 (r2495)
   dopamine [cytosol] + HCO3- [extracellular] + S-glutathionyl-2-4-dinitrobenzene [extracellular] → dopamine [extracellular] + HCO3- [cytosol] + S-glutathionyl-2-4-dinitrobenzene [cytosol]
   Genes: SLCO1A2
   Evidence: PMID 14579113

371. HMR_7902
   2 HCO3- [cytosol] + oxalate [extracellular] → 2 HCO3- [extracellular] + oxalate [cytosol]
   Genes: SLC26A3 or SLC26A1 or SLC26A2

372. Resistance-Nodulation-Cell Division (Rnd) Tcdb:2.A.60.1.14 (r2496)
   dopamine [cytosol] + HCO3- [extracellular] + S-glutathionyl-ethacrynic acid [extracellular] → dopamine [extracellular] + HCO3- [cytosol] + S-glutathionyl-ethacrynic acid [cytosol]
   Genes: SLCO1A2
   Evidence: PMID 14579113

373. HMR_8076
   2 HCO3- [cytosol] + Na+ [cytosol] → 2 HCO3- [extracellular] + Na+ [extracellular]
   Genes: SLC4A7 or SLC4A4 or SLC4A9 or SLC4A5

374. Bicarbonate Transport (Na/Hco3 Symport) (HCO3_NAt)
   HCO3- [extracellular] + Na+ [extracellular] ⇌ HCO3- [cytosol] + Na+ [cytosol]
   Genes: SLC4A7
   Evidence: PMID 10993873, 14722772

375. HMR_8077
   3 HCO3- [cytosol] + Na+ [cytosol] → 3 HCO3- [extracellular] + Na+ [extracellular]
   Genes: SLC4A7 or SLC4A4 or SLC4A9 or SLC4A5

376. Symport of Bicarbonate and Sodium (3HCO3_NAt)
   3 HCO3- [extracellular] + Na+ [extracellular] ⇌ 3 HCO3- [cytosol] + Na+ [cytosol]
   Genes: SLC4A4 or SLC4A5
   Evidence: PMID 11875267, 18077606

377. HMR_8551
   HCO3- [cytosol] + leukotriene C4 [extracellular] → HCO3- [extracellular] + leukotriene C4 [cytosol]
   Genes: SLCO1B3 or SLCO1B1

378. 12-Dehydrocholic acid transport via bicarbonate countertransport (12DHCHOLt)
   HCO3- [cytosol] + 12-Dehydrocholic acid; 12-Oxodeoxycholic acid; 12oxo-3alpha,7alpha-Dihydroxy-5beta-cholan-24-oic acid [extracellular] ⇌ HCO3- [extracellular] + 12-Dehydrocholic acid; 12-Oxodeoxycholic acid; 12oxo-3alpha,7alpha-Dihydroxy-5beta-cholan-24-oic acid [cytosol]
   Genes: SLCO1B3 or SLCO1B1 or SLC51A or SLC51B
   Evidence: PMID 25210150, 26579438

379. 12-Dehydrocholic acid ABC bile acid transporter (12DHCHOLabc)
   ATP [cytosol] + H2O [cytosol] + 12-Dehydrocholic acid; 12-Oxodeoxycholic acid; 12oxo-3alpha,7alpha-Dihydroxy-5beta-cholan-24-oic acid [cytosol] → ADP [cytosol] + H+ [cytosol] + Pi [cytosol] + 12-Dehydrocholic acid; 12-Oxodeoxycholic acid; 12oxo-3alpha,7alpha-Dihydroxy-5beta-cholan-24-oic acid [extracellular]
   Genes: ABCC2 or ABCB11 or ABCC3 or ABCC4
   Evidence: PMID 25210150, 26579438, 23506869

380. 12-Dehydrocholic acid transport via sodium cotransport (12DHCHOLt2)
   2 Na+ [extracellular] + 12-Dehydrocholic acid; 12-Oxodeoxycholic acid; 12oxo-3alpha,7alpha-Dihydroxy-5beta-cholan-24-oic acid [extracellular] → 2 Na+ [cytosol] + 12-Dehydrocholic acid; 12-Oxodeoxycholic acid; 12oxo-3alpha,7alpha-Dihydroxy-5beta-cholan-24-oic acid [cytosol]
   Genes: SLC10A1 or SLC10A2
   Evidence: PMID 25210150, 26579438

381. 3-Dehydrochenodeoxycholic acid transport via bicarbonate countertransport (3DHCDCHOLt)
   HCO3- [cytosol] + 3-Dehydrochenodeoxychollyc acid; 7oxo-3alpha-hydroxy-5beta-cholan-24-oic acid [extracellular] ⇌ HCO3- [extracellular] + 3-Dehydrochenodeoxychollyc acid; 7oxo-3alpha-hydroxy-5beta-cholan-24-oic acid [cytosol]
   Genes: SLCO1B3 or SLCO1B1 or SLC51A or SLC51B
   Evidence: PMID 25210150, 26579438

382. 3-Dehydrochenodeoxycholic acid ABC bile acid transporter (3DHCDCHOLabc)
   ATP [cytosol] + H2O [cytosol] + 3-Dehydrochenodeoxychollyc acid; 7oxo-3alpha-hydroxy-5beta-cholan-24-oic acid [cytosol] → ADP [cytosol] + H+ [cytosol] + Pi [cytosol] + 3-Dehydrochenodeoxychollyc acid; 7oxo-3alpha-hydroxy-5beta-cholan-24-oic acid [extracellular]
   Genes: ABCC2 or ABCB11 or ABCC3 or ABCC4
   Evidence: PMID 25210150, 26579438, 23506869

383. 3-Dehydrochenodeoxycholic acid transport via sodium cotransport (3DHCDCHOLt2)
   2 Na+ [extracellular] + 3-Dehydrochenodeoxychollyc acid; 7oxo-3alpha-hydroxy-5beta-cholan-24-oic acid [extracellular] → 2 Na+ [cytosol] + 3-Dehydrochenodeoxychollyc acid; 7oxo-3alpha-hydroxy-5beta-cholan-24-oic acid [cytosol]
   Genes: SLC10A1 or SLC10A2
   Evidence: PMID 25210150, 26579438

384. 3-Dehydrocholic acid  transport via bicarbonate countertransport (3DHCHOLt)
   HCO3- [cytosol] + 3-Dehydrocholic acid; 3oxo-7alpha,12alpha-Dihydroxy-5beta-cholan-24-oic acid [extracellular] ⇌ HCO3- [extracellular] + 3-Dehydrocholic acid; 3oxo-7alpha,12alpha-Dihydroxy-5beta-cholan-24-oic acid [cytosol]
   Genes: SLCO1B3 or SLCO1B1 or SLC51A or SLC51B
   Evidence: PMID 25210150, 26579438

385. 3-Dehydrocholic acid  ABC bile acid transporter (3DHCHOLabc)
   ATP [cytosol] + H2O [cytosol] + 3-Dehydrocholic acid; 3oxo-7alpha,12alpha-Dihydroxy-5beta-cholan-24-oic acid [cytosol] → ADP [cytosol] + H+ [cytosol] + Pi [cytosol] + 3-Dehydrocholic acid; 3oxo-7alpha,12alpha-Dihydroxy-5beta-cholan-24-oic acid [extracellular]
   Genes: ABCC2 or ABCB11 or ABCC3 or ABCC4
   Evidence: PMID 25210150, 26579438, 23506869

386. 3-Dehydrocholic acid  transport via sodium cotransport (3DHCHOLt2)
   2 Na+ [extracellular] + 3-Dehydrocholic acid; 3oxo-7alpha,12alpha-Dihydroxy-5beta-cholan-24-oic acid [extracellular] → 2 Na+ [cytosol] + 3-Dehydrocholic acid; 3oxo-7alpha,12alpha-Dihydroxy-5beta-cholan-24-oic acid [cytosol]
   Genes: SLC10A1 or SLC10A2
   Evidence: PMID 25210150, 26579438

387. 3-dehydro-deoxycholic acid transport via bicarbonate countertransport (3DHDCAt)
   HCO3- [cytosol] + 3-dehydro-Deoxycholate [extracellular] ⇌ HCO3- [extracellular] + 3-dehydro-Deoxycholate [cytosol]
   Genes: SLCO1B3 or SLCO1B1 or SLC51A or SLC51B
   Evidence: PMID 25210150, 26579438

388. 3-dehydro-deoxycholic acid ABC bile acid transporter (3DHDCAabc)
   ATP [cytosol] + H2O [cytosol] + 3-dehydro-Deoxycholate [cytosol] → ADP [cytosol] + H+ [cytosol] + Pi [cytosol] + 3-dehydro-Deoxycholate [extracellular]
   Genes: ABCC2 or ABCB11 or ABCC3
   Evidence: PMID 25210150, 26579438

389. 3-dehydro-deoxycholic acid transport via sodium cotransport (3DHDCAt2)
   2 Na+ [extracellular] + 3-dehydro-Deoxycholate [extracellular] → 2 Na+ [cytosol] + 3-dehydro-Deoxycholate [cytosol]
   Genes: SLC10A1 or SLC10A2
   Evidence: PMID 25210150, 26579438

390. 3-dehydro-lithocholic acid transport via bicarbonate countertransport (3DHLCAt)
   HCO3- [cytosol] + 3-dehydro-Lithocholate [extracellular] ⇌ HCO3- [extracellular] + 3-dehydro-Lithocholate [cytosol]
   Genes: SLCO1B3 or SLCO1B1 or SLC51A or SLC51B
   Evidence: PMID 25210150, 26579438

391. 3-dehydro-lithocholic acid ABC bile acid transporter (3DHLCAabc)
   ATP [cytosol] + H2O [cytosol] + 3-dehydro-Lithocholate [cytosol] → ADP [cytosol] + H+ [cytosol] + Pi [cytosol] + 3-dehydro-Lithocholate [extracellular]
   Genes: ABCC2 or ABCB11 or ABCC3
   Evidence: PMID 25210150, 26579438

392. 3-dehydro-lithocholic acid transport via sodium cotransport (3DHLCAt2)
   2 Na+ [extracellular] + 3-dehydro-Lithocholate [extracellular] → 2 Na+ [cytosol] + 3-dehydro-Lithocholate [cytosol]
   Genes: SLC10A1 or SLC10A2
   Evidence: PMID 25210150, 26579438

393. 7-Dehydrochenodeoxycholic acid transport via bicarbonate countertransport (7DHCDCHOLt)
   HCO3- [cytosol] + 7-Dehydrochenodeoxycholic acid; 7oxo-3alpha-hydroxy-5beta-cholan-24-oic acid [extracellular] ⇌ HCO3- [extracellular] + 7-Dehydrochenodeoxycholic acid; 7oxo-3alpha-hydroxy-5beta-cholan-24-oic acid [cytosol]
   Genes: SLCO1B3 or SLCO1B1 or SLC51A or SLC51B
   Evidence: PMID 25210150, 26579438

394. 7-Dehydrochenodeoxycholic acid ABC bile acid transporter (7DHCDCHOLabc)
   ATP [cytosol] + H2O [cytosol] + 7-Dehydrochenodeoxycholic acid; 7oxo-3alpha-hydroxy-5beta-cholan-24-oic acid [cytosol] → ADP [cytosol] + H+ [cytosol] + Pi [cytosol] + 7-Dehydrochenodeoxycholic acid; 7oxo-3alpha-hydroxy-5beta-cholan-24-oic acid [extracellular]
   Genes: ABCC2 or ABCB11 or ABCC3 or ABCC4
   Evidence: PMID 25210150, 26579438, 23506869

395. 7-Dehydrochenodeoxycholic acid transport via sodium cotransport (7DHCDCHOLt2)
   2 Na+ [extracellular] + 7-Dehydrochenodeoxycholic acid; 7oxo-3alpha-hydroxy-5beta-cholan-24-oic acid [extracellular] → 2 Na+ [cytosol] + 7-Dehydrochenodeoxycholic acid; 7oxo-3alpha-hydroxy-5beta-cholan-24-oic acid [cytosol]
   Genes: SLC10A1 or SLC10A2
   Evidence: PMID 25210150, 26579438

396. 7-Dehydrocholic acid transport via bicarbonate countertransport (7DHCHOLt)
   HCO3- [cytosol] + 7-Dehydrocholic acid; 7-Oxodeoxycholic acid; 7oxo-3alpha,12alpha-Dihydroxy-5beta-cholan-24-oic acid [extracellular] ⇌ HCO3- [extracellular] + 7-Dehydrocholic acid; 7-Oxodeoxycholic acid; 7oxo-3alpha,12alpha-Dihydroxy-5beta-cholan-24-oic acid [cytosol]
   Genes: SLCO1B3 or SLCO1B1 or SLC51A or SLC51B
   Evidence: PMID 25210150, 26579438

397. 7-Dehydrocholic acid ABC bile acid transporter (7DHCHOLabc)
   ATP [cytosol] + H2O [cytosol] + 7-Dehydrocholic acid; 7-Oxodeoxycholic acid; 7oxo-3alpha,12alpha-Dihydroxy-5beta-cholan-24-oic acid [cytosol] → ADP [cytosol] + H+ [cytosol] + Pi [cytosol] + 7-Dehydrocholic acid; 7-Oxodeoxycholic acid; 7oxo-3alpha,12alpha-Dihydroxy-5beta-cholan-24-oic acid [extracellular]
   Genes: ABCC2 or ABCB11 or ABCC3 or ABCC4
   Evidence: PMID 25210150, 26579438, 23506869

398. 7-Dehydrocholic acid transport via sodium cotransport (7DHCHOLt2)
   2 Na+ [extracellular] + 7-Dehydrocholic acid; 7-Oxodeoxycholic acid; 7oxo-3alpha,12alpha-Dihydroxy-5beta-cholan-24-oic acid [extracellular] → 2 Na+ [cytosol] + 7-Dehydrocholic acid; 7-Oxodeoxycholic acid; 7oxo-3alpha,12alpha-Dihydroxy-5beta-cholan-24-oic acid [cytosol]
   Genes: SLC10A1 or SLC10A2
   Evidence: PMID 25210150, 26579438

399. Cholic acid 3-sulfate transport via bicarbonate countertransport (CA3St)
   HCO3- [cytosol] + Cholic acid 3-sulfate [extracellular] ⇌ HCO3- [extracellular] + Cholic acid 3-sulfate [cytosol]
   Genes: SLCO1B3 or SLCO1B1
   Evidence: PMID 19131563

400. Cholic acid 3-sulfate ABC bile acid transporter (CA3Sabc)
   ATP [cytosol] + H2O [cytosol] + Cholic acid 3-sulfate [cytosol] → ADP [cytosol] + H+ [cytosol] + Pi [cytosol] + Cholic acid 3-sulfate [extracellular]
   Genes: ABCC2 or ABCC3 or ABCC4 or ABCG2
   Evidence: PMID 19131563, 25210150

401. Coprostanol transport via bicarbonate countertransport (COPROSTt)
   HCO3- [cytosol] + Coprostanol [extracellular] ⇌ HCO3- [extracellular] + Coprostanol [cytosol]
   Genes: SLCO1B3 or SLCO1B1 or SLC51A or SLC51B
   Evidence: PMID 25210150, 26579438

402. Coprostanol ABC bile acid transporter (COPROSTabc)
   ATP [cytosol] + H2O [cytosol] + Coprostanol [cytosol] → ADP [cytosol] + H+ [cytosol] + Pi [cytosol] + Coprostanol [extracellular]
   Genes: ABCC2 or ABCB11 or ABCC3 or ABCC4
   Evidence: PMID 25210150, 26579438, 23506869

403. Coprostanol transport via sodium cotransport (COPROSTt2)
   2 Na+ [extracellular] + Coprostanol [extracellular] → 2 Na+ [cytosol] + Coprostanol [cytosol]
   Genes: SLC10A1 or SLC10A2
   Evidence: PMID 25210150, 26579438

404. Deoxycholic acid 3-sulfate transport via bicarbonate countertransport (DCA3St)
   HCO3- [cytosol] + Deoxycholic acid 3-sulfate [extracellular] ⇌ HCO3- [extracellular] + Deoxycholic acid 3-sulfate [cytosol]
   Genes: SLCO1B3 or SLCO1B1
   Evidence: PMID 19131563

405. Deoxycholic acid 3-sulfate ABC bile acid transporter (DCA3Sabc)
   ATP [cytosol] + H2O [cytosol] + Deoxycholic acid 3-sulfate [cytosol] → ADP [cytosol] + H+ [cytosol] + Pi [cytosol] + Deoxycholic acid 3-sulfate [extracellular]
   Genes: ABCC2 or ABCC3 or ABCC4 or ABCG2
   Evidence: PMID 19131563, 25210150

406. Glycocholic acid 3-sulfate transport via bicarbonate countertransport (GCA3St)
   HCO3- [cytosol] + Glycocholic acid 3-sulfate [extracellular] ⇌ HCO3- [extracellular] + Glycocholic acid 3-sulfate [cytosol]
   Genes: SLCO1B3 or SLCO1B1
   Evidence: PMID 19131563

407. Glycocholic acid 3-sulfate ABC bile acid transporter (GCA3Sabc)
   ATP [cytosol] + H2O [cytosol] + Glycocholic acid 3-sulfate [cytosol] → ADP [cytosol] + H+ [cytosol] + Pi [cytosol] + Glycocholic acid 3-sulfate [extracellular]
   Genes: ABCC2 or ABCC3 or ABCC4 or ABCG2
   Evidence: PMID 19131563, 25210150

408. Glycochenodeoxycholic acid 3-sulfate via bicarbonate countertransport (GCDCA3St)
   HCO3- [cytosol] + Glycochenodeoxycholic acid 3-sulfate [extracellular] ⇌ HCO3- [extracellular] + Glycochenodeoxycholic acid 3-sulfate [cytosol]
   Genes: SLCO1B3 or SLCO1B1
   Evidence: PMID 19131563

409. Glycochenodeoxycholic acid 3-sulfate ABC bile acid transporter (GCDCA3Sabc)
   ATP [cytosol] + H2O [cytosol] + Glycochenodeoxycholic acid 3-sulfate [cytosol] → ADP [cytosol] + H+ [cytosol] + Pi [cytosol] + Glycochenodeoxycholic acid 3-sulfate [extracellular]
   Genes: ABCC2 or ABCC3 or ABCC4 or ABCG2
   Evidence: PMID 19131563, 25210150

410. Glycodeoxycholic acid 3-sulfate via bicarbonate countertransport (GDCA3St)
   HCO3- [cytosol] + Glycodeoxycholic acid 3-sulfate [extracellular] ⇌ HCO3- [extracellular] + Glycodeoxycholic acid 3-sulfate [cytosol]
   Genes: SLCO1B3 or SLCO1B1
   Evidence: PMID 19131563

411. Glycodeoxycholic acid 3-sulfate ABC bile acid transporter (GDCA3Sabc)
   ATP [cytosol] + H2O [cytosol] + Glycodeoxycholic acid 3-sulfate [cytosol] → ADP [cytosol] + H+ [cytosol] + Pi [cytosol] + Glycodeoxycholic acid 3-sulfate [extracellular]
   Genes: ABCC2 or ABCC3 or ABCC4 or ABCG2
   Evidence: PMID 19131563, 25210150

412. Glycoursodeoxycholic acid 3-sulfate via bicarbonate countertransport (GUDCA3St)
   HCO3- [cytosol] + Glycoursodeoxycholic acid 3-sulfate [extracellular] ⇌ HCO3- [extracellular] + Glycoursodeoxycholic acid 3-sulfate [cytosol]
   Genes: SLCO1B3 or SLCO1B1
   Evidence: PMID 19131563

413. Glycoursodeoxycholic acid 3-sulfate ABC bile acid transporter (GUDCA3Sabc)
   ATP [cytosol] + H2O [cytosol] + Glycoursodeoxycholic acid 3-sulfate [cytosol] → ADP [cytosol] + H+ [cytosol] + Pi [cytosol] + Glycoursodeoxycholic acid 3-sulfate [extracellular]
   Genes: ABCC2 or ABCC3 or ABCC4 or ABCG2
   Evidence: PMID 19131563, 25210150

414. hyocholic acid transport via bicarbonate countertransport (HYOCHOLt)
   HCO3- [cytosol] + Hyocholic acid; gamma-Muricholate [extracellular] ⇌ HCO3- [extracellular] + Hyocholic acid; gamma-Muricholate [cytosol]
   Genes: SLCO1B3 or SLCO1B1 or SLC51A or SLC51B
   Evidence: PMID 25210150, 26579438

415. hyocholic acid ABC bile acid transporter (HYOCHOLabc)
   ATP [cytosol] + H2O [cytosol] + Hyocholic acid; gamma-Muricholate [cytosol] → ADP [cytosol] + H+ [cytosol] + Pi [cytosol] + Hyocholic acid; gamma-Muricholate [extracellular]
   Genes: ABCC2 or ABCB11 or ABCC3
   Evidence: PMID 25210150, 26579438

416. hyocholic acid transport via sodium cotransport (HYOCHOLt2)
   2 Na+ [extracellular] + Hyocholic acid; gamma-Muricholate [extracellular] → 2 Na+ [cytosol] + Hyocholic acid; gamma-Muricholate [cytosol]
   Genes: SLC10A1 or SLC10A2
   Evidence: PMID 25210150, 26579438

417. Bile salt transport (hyocholic acid) (HYOCHOLtr)
   Hyocholic acid; gamma-Muricholate [cytosol] ⇌ Hyocholic acid; gamma-Muricholate [endoplasmic reticulum]
   Evidence: PMID 15975683

418. Isochenodeoxycholic acid transport via bicarbonate countertransport (ICDCHOLt)
   HCO3- [cytosol] + Isochenodeoxycholic acid; 3beta,7alpha-Dihydroxy-5beta-cholanic acid [extracellular] ⇌ HCO3- [extracellular] + Isochenodeoxycholic acid; 3beta,7alpha-Dihydroxy-5beta-cholanic acid [cytosol]
   Genes: SLCO1B3 or SLCO1B1 or SLC51A or SLC51B
   Evidence: PMID 25210150, 26579438

419. Isochenodeoxycholic acid ABC bile acid transporter (ICDCHOLabc)
   ATP [cytosol] + H2O [cytosol] + Isochenodeoxycholic acid; 3beta,7alpha-Dihydroxy-5beta-cholanic acid [cytosol] → ADP [cytosol] + H+ [cytosol] + Pi [cytosol] + Isochenodeoxycholic acid; 3beta,7alpha-Dihydroxy-5beta-cholanic acid [extracellular]
   Genes: ABCC2 or ABCB11 or ABCC3 or ABCC4
   Evidence: PMID 25210150, 26579438, 23506869

420. Isochenodeoxycholic acid transport via sodium cotransport (ICDCHOLt2)
   2 Na+ [extracellular] + Isochenodeoxycholic acid; 3beta,7alpha-Dihydroxy-5beta-cholanic acid [extracellular] → 2 Na+ [cytosol] + Isochenodeoxycholic acid; 3beta,7alpha-Dihydroxy-5beta-cholanic acid [cytosol]
   Genes: SLC10A1 or SLC10A2
   Evidence: PMID 25210150, 26579438

421. Isocholic acid transport via bicarbonate countertransport (ISOCHOLt)
   HCO3- [cytosol] + Isochenodeoxycholic acid; 3beta,7alpha,12alpha-Trihydroxy-5beta-cholanic acid [extracellular] ⇌ HCO3- [extracellular] + Isochenodeoxycholic acid; 3beta,7alpha,12alpha-Trihydroxy-5beta-cholanic acid [cytosol]
   Genes: SLCO1B3 or SLCO1B1 or SLC51A or SLC51B
   Evidence: PMID 25210150, 26579438

422. Isocholic acid ABC bile acid transporter (ISOCHOLabc)
   ATP [cytosol] + H2O [cytosol] + Isochenodeoxycholic acid; 3beta,7alpha,12alpha-Trihydroxy-5beta-cholanic acid [cytosol] → ADP [cytosol] + H+ [cytosol] + Pi [cytosol] + Isochenodeoxycholic acid; 3beta,7alpha,12alpha-Trihydroxy-5beta-cholanic acid [extracellular]
   Genes: ABCC2 or ABCB11 or ABCC3 or ABCC4
   Evidence: PMID 25210150, 26579438, 23506869

423. Isocholic acid transport via sodium cotransport (ISOCHOLt2)
   2 Na+ [extracellular] + Isochenodeoxycholic acid; 3beta,7alpha,12alpha-Trihydroxy-5beta-cholanic acid [extracellular] → 2 Na+ [cytosol] + Isochenodeoxycholic acid; 3beta,7alpha,12alpha-Trihydroxy-5beta-cholanic acid [cytosol]
   Genes: SLC10A1 or SLC10A2
   Evidence: PMID 25210150, 26579438

424. Lithocholic acid 3-sulfate transport via bicarbonate countertransport (LCA3St)
   HCO3- [cytosol] + Lithocholic acid 3-sulfate [extracellular] ⇌ HCO3- [extracellular] + Lithocholic acid 3-sulfate [cytosol]
   Genes: SLCO1B3 or SLCO1B1
   Evidence: PMID 19131563

425. Lithocholic acid 3-sulfate ABC bile acid transporter (LCA3Sabc)
   ATP [cytosol] + H2O [cytosol] + Lithocholic acid 3-sulfate [cytosol] → ADP [cytosol] + H+ [cytosol] + Pi [cytosol] + Lithocholic acid 3-sulfate [extracellular]
   Genes: ABCC2 or ABCC3 or ABCC4 or ABCG2
   Evidence: PMID 19131563, 25210150

426. Taurocholic acid 3-sulfate transport via bicarbonate countertransport (TCA3St)
   HCO3- [cytosol] + Taurocholic acid 3-sulfate [extracellular] ⇌ HCO3- [extracellular] + Taurocholic acid 3-sulfate [cytosol]
   Genes: SLCO1B3 or SLCO1B1
   Evidence: PMID 19131563

427. Taurochenodeoxycholic acid 3-sulfate transport via bicarbonate countertransport (TCDCA3St)
   HCO3- [cytosol] + Taurochenodeoxycholic acid 3-sulfate [extracellular] ⇌ HCO3- [extracellular] + Taurochenodeoxycholic acid 3-sulfate [cytosol]
   Genes: SLCO1B3 or SLCO1B1
   Evidence: PMID 19131563

428. Taurodeoxycholic acid 3-sulfate transport via bicarbonate countertransport (TDCA3St)
   HCO3- [cytosol] + Taurodeoxycholic acid 3-sulfate [extracellular] ⇌ HCO3- [extracellular] + Taurodeoxycholic acid 3-sulfate [cytosol]
   Genes: SLCO1B3 or SLCO1B1
   Evidence: PMID 19131563

429. taurohyocholic acid transport via bicarbonate countertransport (THYOCHOLt)
   HCO3- [cytosol] + Taurohyocholic acid; N-(3alpha,6alpha,7alpha-Trihydroxy-5beta-cholan-24-oyl)taurine [extracellular] ⇌ HCO3- [extracellular] + Taurohyocholic acid; N-(3alpha,6alpha,7alpha-Trihydroxy-5beta-cholan-24-oyl)taurine [cytosol]
   Genes: SLCO1B3 or SLCO1B1 or SLC51A or SLC51B
   Evidence: PMID 25210150, 26579438

430. Tauroursodeoxycholic acid 3-sulfate transport via bicarbonate countertransport (TUDCA3St)
   HCO3- [cytosol] + Tauroursodeoxycholic acid 3-sulfate [extracellular] ⇌ HCO3- [extracellular] + Tauroursodeoxycholic acid 3-sulfate [cytosol]
   Genes: SLCO1B3 or SLCO1B1
   Evidence: PMID 19131563

431. Ursocholic acid transport via bicarbonate countertransport (UCHOLt)
   HCO3- [cytosol] + Ursocholic acid; 3alpha,7beta,12alpha-Trihydroxy-5beta-cholan-24-oic acid; 3alpha,7beta,12alpha-Trihydroxy-5beta-cholanic acid; 7beta-Hydroxyisocholic acid; 7-Epicholic acid [extracellular] ⇌ HCO3- [extracellular] + Ursocholic acid; 3alpha,7beta,12alpha-Trihydroxy-5beta-cholan-24-oic acid; 3alpha,7beta,12alpha-Trihydroxy-5beta-cholanic acid; 7beta-Hydroxyisocholic acid; 7-Epicholic acid [cytosol]
   Genes: SLCO1B3 or SLCO1B1 or SLC51A or SLC51B
   Evidence: PMID 25210150, 26579438

432. Ursodeoxycholic acid 3-sulfate transport via bicarbonate countertransport (UDCA3St)
   HCO3- [cytosol] + Ursodeoxycholic acid 3-sulfate [extracellular] ⇌ HCO3- [extracellular] + Ursodeoxycholic acid 3-sulfate [cytosol]
   Genes: SLCO1B3 or SLCO1B1
   Evidence: PMID 19131563

433. Ursodeoxycholic acid transport via bicarbonate countertransport (UDCHOLt)
   HCO3- [cytosol] + ursodeoxycholate [extracellular] ⇌ HCO3- [extracellular] + ursodeoxycholate [cytosol]
   Genes: SLCO1B3 or SLCO1B1 or SLC51A or SLC51B
   Evidence: PMID 25210150, 26579438

434. Transport of Bile Acid, Ursodeoxycholate, Active Transport (HC02194te)
   ATP [cytosol] + H2O [cytosol] + ursodeoxycholate [cytosol] → ADP [cytosol] + H+ [cytosol] + Pi [cytosol] + ursodeoxycholate [extracellular]
   Genes: ABCC2 or ABCB11 or ABCC3 or ABCC4
   Evidence: PMID 19498215

435. Ursodeoxycholic acid transport via sodium cotransport (UDCHOLt2)
   2 Na+ [extracellular] + ursodeoxycholate [extracellular] → 2 Na+ [cytosol] + ursodeoxycholate [cytosol]
   Genes: SLC10A1 or SLC10A2
   Evidence: PMID 25210150, 26579438

436. Ursodeoxycholic acid 3-sulfate ABC bile acid transporter (UDCA3Sabc)
   ATP [cytosol] + H2O [cytosol] + Ursodeoxycholic acid 3-sulfate [cytosol] → ADP [cytosol] + H+ [cytosol] + Pi [cytosol] + Ursodeoxycholic acid 3-sulfate [extracellular]
   Genes: ABCC2 or ABCC3 or ABCC4 or ABCG2
   Evidence: PMID 19131563, 25210150

437. Ursocholic acid ABC bile acid transporter (UCHOLabc)
   ATP [cytosol] + H2O [cytosol] + Ursocholic acid; 3alpha,7beta,12alpha-Trihydroxy-5beta-cholan-24-oic acid; 3alpha,7beta,12alpha-Trihydroxy-5beta-cholanic acid; 7beta-Hydroxyisocholic acid; 7-Epicholic acid [cytosol] → ADP [cytosol] + H+ [cytosol] + Pi [cytosol] + Ursocholic acid; 3alpha,7beta,12alpha-Trihydroxy-5beta-cholan-24-oic acid; 3alpha,7beta,12alpha-Trihydroxy-5beta-cholanic acid; 7beta-Hydroxyisocholic acid; 7-Epicholic acid [extracellular]
   Genes: ABCC2 or ABCB11 or ABCC3 or ABCC4
   Evidence: PMID 25210150, 26579438, 23506869

438. Ursocholic acid transport via sodium cotransport (UCHOLt2)
   2 Na+ [extracellular] + Ursocholic acid; 3alpha,7beta,12alpha-Trihydroxy-5beta-cholan-24-oic acid; 3alpha,7beta,12alpha-Trihydroxy-5beta-cholanic acid; 7beta-Hydroxyisocholic acid; 7-Epicholic acid [extracellular] → 2 Na+ [cytosol] + Ursocholic acid; 3alpha,7beta,12alpha-Trihydroxy-5beta-cholan-24-oic acid; 3alpha,7beta,12alpha-Trihydroxy-5beta-cholanic acid; 7beta-Hydroxyisocholic acid; 7-Epicholic acid [cytosol]
   Genes: SLC10A1 or SLC10A2
   Evidence: PMID 25210150, 26579438

439. Tauroursodeoxycholic acid 3-sulfate ABC bile acid transporter (TUDCA3Sabc)
   ATP [cytosol] + H2O [cytosol] + Tauroursodeoxycholic acid 3-sulfate [cytosol] → ADP [cytosol] + H+ [cytosol] + Pi [cytosol] + Tauroursodeoxycholic acid 3-sulfate [extracellular]
   Genes: ABCC2 or ABCC3 or ABCC4 or ABCG2
   Evidence: PMID 19131563, 25210150

440. taurohyocholic acid ABC bile acid transporter (THYOCHOLabc)
   ATP [cytosol] + H2O [cytosol] + Taurohyocholic acid; N-(3alpha,6alpha,7alpha-Trihydroxy-5beta-cholan-24-oyl)taurine [cytosol] → ADP [cytosol] + H+ [cytosol] + Pi [cytosol] + Taurohyocholic acid; N-(3alpha,6alpha,7alpha-Trihydroxy-5beta-cholan-24-oyl)taurine [extracellular]
   Genes: ABCC2 or ABCB11 or ABCC3
   Evidence: PMID 25210150, 26579438

441. taurohyocholic acid transport via sodium cotransport (THYOCHOLt2)
   2 Na+ [extracellular] + Taurohyocholic acid; N-(3alpha,6alpha,7alpha-Trihydroxy-5beta-cholan-24-oyl)taurine [extracellular] → 2 Na+ [cytosol] + Taurohyocholic acid; N-(3alpha,6alpha,7alpha-Trihydroxy-5beta-cholan-24-oyl)taurine [cytosol]
   Genes: SLC10A1 or SLC10A2
   Evidence: PMID 25210150, 26579438

442. Taurodeoxycholic acid 3-sulfate ABC bile acid transporter (TDCA3Sabc)
   ATP [cytosol] + H2O [cytosol] + Taurodeoxycholic acid 3-sulfate [cytosol] → ADP [cytosol] + H+ [cytosol] + Pi [cytosol] + Taurodeoxycholic acid 3-sulfate [extracellular]
   Genes: ABCC2 or ABCC3 or ABCC4 or ABCG2
   Evidence: PMID 19131563, 25210150

443. Taurochenodeoxycholic acid 3-sulfate ABC bile acid transporter (TCDCA3Sabc)
   ATP [cytosol] + H2O [cytosol] + Taurochenodeoxycholic acid 3-sulfate [cytosol] → ADP [cytosol] + H+ [cytosol] + Pi [cytosol] + Taurochenodeoxycholic acid 3-sulfate [extracellular]
   Genes: ABCC2 or ABCC3 or ABCC4 or ABCG2
   Evidence: PMID 19131563, 25210150

444. Taurocholic acid 3-sulfate ABC bile acid transporter (TCA3Sabc)
   ATP [cytosol] + H2O [cytosol] + Taurocholic acid 3-sulfate [cytosol] → ADP [cytosol] + H+ [cytosol] + Pi [cytosol] + Taurocholic acid 3-sulfate [extracellular]
   Genes: ABCC2 or ABCC3 or ABCC4 or ABCG2
   Evidence: PMID 19131563, 25210150

445. HMR_1082
   leukotriene C4 [cytosol] → leukotriene C4 [extracellular]
   Genes: ABCC1

446. Leukotriene Transport by ABCa8 (LEUKABCtc)
   ATP [cytosol] + H2O [cytosol] + leukotriene C4 [extracellular] → ADP [cytosol] + H+ [cytosol] + leukotriene C4 [cytosol] + Pi [cytosol]
   Genes: ABCA8

447. HMR_8635
   bilirubin [extracellular] + HCO3- [cytosol] → bilirubin [cytosol] + HCO3- [extracellular]
   Genes: SLCO1B1

448. HMR_8659
   cholate [extracellular] + HCO3- [cytosol] → cholate [cytosol] + HCO3- [extracellular]
   Genes: SLCO1A2 or SLCO1B3 or SLCO1B1

449. HMR_1849
   2 ATP [cytosol] + cholate [cytosol] + 2 H2O [cytosol] → 2 ADP [cytosol] + cholate [extracellular] + 2 Pi [cytosol]
   Genes: ABCB11 or ABCC3

450. HMR_8660
   cholate [extracellular] + 2 Na+ [extracellular] → cholate [cytosol] + 2 Na+ [cytosol]
   Genes: SLC10A1 or SLC10A2

451. HMR_8658
   ATP [cytosol] + cholate [cytosol] + H2O [cytosol] → ADP [cytosol] + cholate [extracellular] + Pi [cytosol]
   Genes: ABCB11 or ABCC3

452. ABC Bile Acid Transporter (CHOLATEt3), EC 2.7.7.15
   ATP [cytosol] + cholate [cytosol] + H2O [cytosol] → ADP [cytosol] + cholate [extracellular] + H+ [cytosol] + Pi [cytosol]
   Genes: ABCB11 or ABCC3
   Evidence: PMID 9738950, 9806540, 9813153

453. HMR_8879
   glycocholate [extracellular] + HCO3- [cytosol] → glycocholate [cytosol] + HCO3- [extracellular]
   Genes: SLCO1A2 or SLCO1B3 or SLCO1B1

454. HMR_1852
   glycocholate [cytosol] + lepidimoide [cytosol] ⇌ glycocholate [extracellular] + lepidimoide [extracellular]

455. Na (+)Bile Acid Symporter Active Transport (r0992)
   glycocholate [extracellular] + lepidimoide [extracellular] → glycocholate [cytosol] + lepidimoide [cytosol]
   Genes: SLC10A1
   Evidence: PMID 15975683

456. ABC Bile Acid Transporter (GCHOLAt3)
   ATP [cytosol] + glycocholate [cytosol] + H2O [cytosol] → ADP [cytosol] + glycocholate [extracellular] + H+ [cytosol] + Pi [cytosol]
   Genes: ABCB11 or ABCC3 or ABCC11
   Evidence: PMID 9738950, 9806540, 9813153

457. HMR_8932
   HCO3- [cytosol] + prostaglandin D2 [extracellular] → HCO3- [extracellular] + prostaglandin D2 [cytosol]
   Genes: SLCO2A1

458. HMR_8933
   HCO3- [cytosol] + prostaglandin E1 [extracellular] → HCO3- [extracellular] + prostaglandin E1 [cytosol]
   Genes: SLCO2A1

459. HMR_8934
   ATP [cytosol] + H2O [cytosol] + prostaglandin E1 [cytosol] → ADP [cytosol] + Pi [cytosol] + prostaglandin E1 [extracellular]
   Genes: ABCC4

460. HMR_6268
   prostaglandin E1 [extracellular] → prostaglandin E1 [cytosol]
   Genes: SLCO2A1 or SLCO3A1

461. Prostaglandine E1 Transport (ATP-Dependent) (PROSTGE1t3), EC 2.8.2.2
   ATP [cytosol] + H2O [cytosol] + prostaglandin E1 [cytosol] → ADP [cytosol] + H+ [cytosol] + Pi [cytosol] + prostaglandin E1 [extracellular]
   Genes: ABCC4
   Evidence: PMID 11447229, 12637526, 12835412

462. Resistance-Nodulation-Cell Division (Rnd) Tcdb:2.A.60.1.14 (r2158)
   HCO3- [cytosol] + S-glutathionyl-2-4-dinitrobenzene [cytosol] + Chenodeoxycholate [extracellular] → HCO3- [extracellular] + S-glutathionyl-2-4-dinitrobenzene [extracellular] + Chenodeoxycholate [cytosol]
   Genes: SLCO1A2
   Evidence: PMID 11076394, 11076396, 14579113

463. Resistance-Nodulation-Cell Division (Rnd) Tcdb:2.A.60.1.14 (r2159)
   HCO3- [cytosol] + S-glutathionyl-ethacrynic acid [cytosol] + Chenodeoxycholate [extracellular] → HCO3- [extracellular] + S-glutathionyl-ethacrynic acid [extracellular] + Chenodeoxycholate [cytosol]
   Genes: SLCO1A2
   Evidence: PMID 11076394, 11076396, 14579113

464. Resistance-Nodulation-Cell Division (Rnd) Tcdb:2.A.60.1.5 (r2237)
   HCO3- [cytosol] + S-glutathionyl-2-4-dinitrobenzene [cytosol] + 10-HETE [extracellular] → 10-HETE [cytosol] + HCO3- [extracellular] + S-glutathionyl-2-4-dinitrobenzene [extracellular]
   Genes: SLCO1B1
   Evidence: PMID 11076396, 14579113

465. Resistance-Nodulation-Cell Division (Rnd) Tcdb:2.A.60.1.5 (r2238)
   HCO3- [cytosol] + S-glutathionyl-ethacrynic acid [cytosol] + 10-HETE [extracellular] → 10-HETE [cytosol] + HCO3- [extracellular] + S-glutathionyl-ethacrynic acid [extracellular]
   Genes: SLCO1B1
   Evidence: PMID 11076396, 14579113

466. Transport by OATP1B Carriers into Extracellular Space (C05769te3)
   coproporphyrin I [extracellular] + HCO3- [cytosol] → coproporphyrin I [cytosol] + HCO3- [extracellular]
   Genes: SLCO1B3 or SLCO1B1
   Evidence: PMID 26383540

467. Transport by Atb Binding Cassette Transporter ABCc2 into Extracellular Space (C05769te), EC 3.6.3.44
   ATP [cytosol] + coproporphyrin I [cytosol] + H2O [cytosol] → ADP [cytosol] + coproporphyrin I [extracellular] + H+ [cytosol] + Pi [cytosol]
   Genes: ABCC2
   Evidence: PMID 19656454

468. Transport by OATP1B Carriers into Extracellular Space (C05770te4), EC 3.6.3.44
   coproporphyrin III [extracellular] + HCO3- [cytosol] → coproporphyrin III [cytosol] + HCO3- [extracellular]
   Genes: SLCO1B3 or SLCO1B1 or SLCO2B1
   Evidence: PMID 26383540

469. Transport by Atb Binding Cassette Transporter ABCc2 into Extracellular Space (C05770te)
   ATP [cytosol] + coproporphyrin III [cytosol] + H2O [cytosol] → ADP [cytosol] + coproporphyrin III [extracellular] + H+ [cytosol] + Pi [cytosol]
   Genes: ABCC2 or ABCB6
   Evidence: PMID 19656454, 25573285

470. HMR_5445
   ATP [cytosol] + H2O [cytosol] + S-glutathionyl-ethacrynic acid [cytosol] → ADP [cytosol] + Pi [cytosol] + S-glutathionyl-ethacrynic acid [extracellular]
   Genes: ABCC5

471. ATP-Binding Cassette (ABC) Tcdb:3.A.1.208.15 (r1533), EC 2.3.1.86
   ATP [cytosol] + H2O [cytosol] + S-glutathionyl-ethacrynic acid [cytosol] → ADP [cytosol] + H+ [cytosol] + Pi [cytosol] + S-glutathionyl-ethacrynic acid [extracellular]
   Genes: ABCC5
   Evidence: PMID 16858612

472. HMR_6531
   2 chloride [extracellular] + oxalate [cytosol] → 2 chloride [cytosol] + oxalate [extracellular]
   Genes: SLC26A6

473. HMR_8736
   oxalate [cytosol] + 2 sulfate [extracellular] → oxalate [extracellular] + 2 sulfate [cytosol]
   Genes: SLC26A6

474. HMR_6530
   chloride [extracellular] + 2 sulfate [cytosol] → chloride [cytosol] + 2 sulfate [extracellular]
   Genes: SLC26A6

475. HMR_7699
   2 Na+ [extracellular] + sulfate [extracellular] → 2 Na+ [cytosol] + sulfate [cytosol]
   Genes: SLC13A1 or SLC13A4

476. Transport of 5-Hydroxyindoleacetate (5HOXINDOAtr)
   sulfate [cytosol] + 5-hydroxyindoleacetate [extracellular] ⇌ 5-hydroxyindoleacetate [cytosol] + sulfate [extracellular]
   Genes: SLC4A1

477. HMR_7700
   3 Na+ [extracellular] + sulfate [extracellular] → 3 Na+ [cytosol] + sulfate [cytosol]
   Genes: SLC13A1

478. Transport of Quinolinic Acid (QULNtr)
   sulfate [cytosol] + quinolinate [extracellular] ⇌ quinolinate [cytosol] + sulfate [extracellular]
   Genes: SLC22A6

479. HMR_9590
   2 H+ [extracellular] + sulfate [extracellular] → 2 H+ [cytosol] + sulfate [cytosol]
   Genes: SLC26A1 or SLC26A2

480. HMR_5444
   ATP [cytosol] + H2O [cytosol] + S-glutathionyl-2-4-dinitrobenzene [cytosol] → ADP [cytosol] + Pi [cytosol] + S-glutathionyl-2-4-dinitrobenzene [extracellular]
   Genes: ABCC5

481. ATP-Binding Cassette (ABC) Tcdb:3.A.1.208.15 (r1532), EC 2.3.1.86
   ATP [cytosol] + H2O [cytosol] + S-glutathionyl-2-4-dinitrobenzene [cytosol] → ADP [cytosol] + H+ [cytosol] + Pi [cytosol] + S-glutathionyl-2-4-dinitrobenzene [extracellular]
   Genes: ABCC5
   Evidence: PMID 16858612

482. HMR_6243
   serotonin [cytosol] ⇌ serotonin [extracellular]
   Genes: SLC22A2 or SLC22A3 or SLC29A4 or SLC22A1

483. HMR_6244
   2 K+ [cytosol] + 2 Na+ [extracellular] + serotonin [extracellular] → 2 K+ [extracellular] + 2 Na+ [cytosol] + serotonin [cytosol]
   Genes: SLC6A4

484. Serotonin Uniport (SRTNtu), EC 1.15.1.1
   serotonin [extracellular] ⇌ serotonin [cytosol]
   Genes: SLC22A2 or SLC22A1
   Evidence: PMID 12883891

485. Serotonin Transport by Ent4 (SRTNENT4tc)
   H+ [extracellular] + serotonin [extracellular] ⇌ H+ [cytosol] + serotonin [cytosol]
   Genes: SLC29A4